AGORA2 Enterococcus faecalis V583: Glycerophospholipid metabolism (part 1 of 2)
Organism: Enterococcus faecalis V583
155 reactions and 21 genes.

1. 14-methyl-hexa-decanoyl-ACP[acyl-carrier-protein] transferase, EC 2.3.1.180
   14-methyl-hexa-decanoyl-ACP + CoA <-> acyl carrier protein + fa12coa,Anteiso-C17:0 CoA Anteisoheptadecanoyl-CoA  (cytosol)
   Genes: 6666666.59017.peg.2749
   MetaNetX MNXR53361

2. 2-methylbutanoyl-CoA[acyl-carrier-protein] transferase, EC 2.3.1.180
   2-methylbutanoyl-CoA(4-) + acyl carrier protein <-> 2-methylbutanoyl-ACP,2-methylbutyryl-ACP + CoA  (cytosol)
   Genes: 6666666.59017.peg.2749
   MetaNetX MNXR53357

3. 12-methyl-tetra-decanoyl-ACP[acyl-carrier-protein] transferase, EC 2.3.1.180
   12-methyl-tetra-decanoyl-ACP + CoA <-> acyl carrier protein + fa4coa,Anteiso-C15:0 CoA Anteisopentadecanoyl-CoA  (cytosol)
   Genes: 6666666.59017.peg.2749
   MetaNetX MNXR53360

4. 2-methylpropionyl-CoA[acyl-carrier-protein] transferase, EC 2.3.1.180
   acyl carrier protein + isobutyryl-CoA(4-) <-> 2-methylpropionyl-ACP,isobutyryl-ACP + CoA  (cytosol)
   Genes: 6666666.59017.peg.2749
   MetaNetX MNXR53359

5. 14-methyl-pentadecanoyl-ACP[acyl-carrier-protein] transferase, EC 2.3.1.180
   14-methyl-pentadecanoyl-ACP + CoA <-> acyl carrier protein + fa6coa,Iso-C16:0 CoA Isohexadecanoyl-CoA  (cytosol)
   Genes: 6666666.59017.peg.2749
   MetaNetX MNXR53365

6. 15-methyl-hexa-decanoyl-ACP[acyl-carrier-protein] transferase, EC 2.3.1.180
   15-methyl-hexa-decanoyl-ACP + CoA <-> acyl carrier protein + fa11coa, Iso-C17:0 CoA Isoheptadecanoyl-CoA  (cytosol)
   Genes: 6666666.59017.peg.2749
   MetaNetX MNXR53363

7. 13-methyl-tetra-decanoyl-ACP[acyl-carrier-protein] transferase, EC 2.3.1.180
   13-methyl-tetra-decanoyl-ACP + CoA <-> acyl carrier protein + fa3coa,Iso-C15:0 CoA Isopentadecanoyl-CoA  (cytosol)
   Genes: 6666666.59017.peg.2749
   MetaNetX MNXR53362

8. 12-methyl-tridecanoyl-ACP[acyl-carrier-protein] transferase, EC 2.3.1.180
   12-methyl-tridecanoyl-ACP + CoA <-> acyl carrier protein + fa1coa,Iso-C14:0 CoA Isotetradecanoyl-CoA  (cytosol)
   Genes: 6666666.59017.peg.2749
   MetaNetX MNXR53364

9. 3-methylbutanoyl-CoA[acyl-carrier-protein] transferase, EC 2.3.1.180
   acyl carrier protein + Isovaleryl-CoA <-> 3-methylbutanoyl-ACP,isovaleryl-ACP + CoA  (cytosol)
   Genes: 6666666.59017.peg.2749
   MetaNetX MNXR53358

10. hexadecanoyl-ACP[acyl-carrier-protein] transferase, EC 2.3.1.180
   CoA + Palmitoyl-ACP (n-C16:0ACP) <-> acyl carrier protein + Palmitoyl-CoA (n-C16:0CoA)  (cytosol)
   Genes: 6666666.59017.peg.2749
   MetaNetX MNXR78083

11. stearyl-ACP[acyl-carrier-protein] transferase, EC 2.3.1.180
   CoA + Octadecanoyl-ACP (n-C18:0ACP) <-> acyl carrier protein + Stearoyl-CoA (n-C18:0CoA)  (cytosol)
   Genes: 6666666.59017.peg.2749
   MetaNetX MNXR53368

12. tetradecanoyl-ACP[acyl-carrier-protein] transferase, EC 2.3.1.180
   CoA + Myristoyl-ACP (n-C14:0ACP) <-> acyl carrier protein + Tetradecanoyl-CoA (n-C14:0CoA)  (cytosol)
   Genes: 6666666.59017.peg.2749
   MetaNetX MNXR53366

13. myristoyl-1-acylglycerol-3-phosphate O-acyltransferase, EC 2.3.1.51
   1-tetradecanoyl-sn-glycerol 3-phosphate + Tetradecanoyl-CoA (n-C14:0CoA) -> CoA + 1,2-ditetradecanoyl-sn-glycerol 3-phosphate  (cytosol)
   Genes: 6666666.59017.peg.2569
   MetaNetX MNXR94333

14. CDP-diacylglycerol synthetase (n-C14:0), EC 2.7.7.41
   CTP + H+ + 1,2-ditetradecanoyl-sn-glycerol 3-phosphate -> CDP-1,2-ditetradecanoylglycerol + Diphosphate  (cytosol)
   Genes: 6666666.59017.peg.2388
   MetaNetX MNXR82152

15. Phosphatidylglycerol synthase (n-C14:0), EC 2.7.8.5
   CDP-1,2-ditetradecanoylglycerol + Glycerol 3-phosphate -> CMP + H+ + Phosphatidylglycerophosphate (ditetradecanoyl, n-C14:0)  (cytosol)
   Genes: 6666666.59017.peg.2999
   MetaNetX MNXR69693

16. stearoyl-1-acylglycerol-3-phosphate O-acyltransferase, EC 2.3.1.51
   1-octadecanoyl-sn-glycerol 3-phosphate + Stearoyl-CoA (n-C18:0CoA) -> CoA + 1,2-dioctadecanoyl-sn-glycerol 3-phosphate  (cytosol)
   Genes: 6666666.59017.peg.2569
   MetaNetX MNXR94334

17. CDP-diacylglycerol synthetase (n-C18:0), EC 2.7.7.41
   CTP + H+ + 1,2-dioctadecanoyl-sn-glycerol 3-phosphate -> CDP-1,2-dioctadecanoylglycerol + Diphosphate  (cytosol)
   Genes: 6666666.59017.peg.2388
   MetaNetX MNXR82154

18. Phosphatidylglycerol synthase (n-C18:0), EC 2.7.8.5
   CDP-1,2-dioctadecanoylglycerol + Glycerol 3-phosphate -> CMP + H+ + Phosphatidylglycerophosphate (dioctadecanoyl, n-C18:0)  (cytosol)
   Genes: 6666666.59017.peg.2999
   MetaNetX MNXR69698

19. phosphatidylglycerol phosphate phosphatase (n-C18:0), EC 3.1.3.27
   H2O + Phosphatidylglycerophosphate (dioctadecanoyl, n-C18:0) -> Phosphatidylglycerol (dioctadecanoyl, n-C18:0) + phosphate  (cytosol)
   MetaNetX MNXR69686

20. stearoyl-cardiolipin synthase, EC 2.7.8.-
   2 Phosphatidylglycerol (dioctadecanoyl, n-C18:0) <-> cardiolipin (tetraoctadecanoyl, n-C18:0) + Glycerol  (cytosol)
   Genes: 6666666.59017.peg.609 or 6666666.59017.peg.1548
   MetaNetX MNXR80555

21. myristoyl-cardiolipin synthase, EC 2.7.8.-
   2 Phosphatidylglycerol (ditetradecanoyl, n-C14:0) <-> cardiolipin (tetratetradecanoyl, n-C14:0) + Glycerol  (cytosol)
   Genes: 6666666.59017.peg.609 or 6666666.59017.peg.1548
   MetaNetX MNXR94338

22. palmitoyl-cardiolipin synthase, EC 2.7.8.-
   2 Phosphatidylglycerol (dihexadecanoyl, n-C16:0) <-> cardiolipin (tetrahexadecanoyl, n-C16:0) + Glycerol  (cytosol)
   Genes: 6666666.59017.peg.609 or 6666666.59017.peg.1548
   MetaNetX MNXR80553

23. anteisopentadecanoyl-cardiolipin synthase, EC 2.7.8.-
   2 Phosphatidylglycerol (12-methyl-tetradecanoyl, anteiso-C15) <-> cardiolipin (12-methyl-tetradecanoyl, anteiso-C15) + Glycerol  (cytosol)
   Genes: 6666666.59017.peg.609 or 6666666.59017.peg.1548
   MetaNetX MNXR80560

24. anteisoheptadecanoyl-cardiolipin synthase, EC 2.7.8.-
   2 Phosphatidylglycerol (14-methyl-hexadecanoyl, anteiso-C17) <-> cardiolipin (14-methyl-hexadecanoyl, anteiso-C17) + Glycerol  (cytosol)
   Genes: 6666666.59017.peg.609 or 6666666.59017.peg.1548
   MetaNetX MNXR80557

25. isotetradecanoyl-cardiolipin synthase, EC 2.7.8.-
   2 Phosphatidylglycerol (12-methyltridecanoyl, iso-C14) <-> cardiolipin (12-methyl-tridecanoyl, iso-C14) + Glycerol  (cytosol)
   Genes: 6666666.59017.peg.609 or 6666666.59017.peg.1548
   MetaNetX MNXR80558

26. isopentadecanoyl-cardiolipin synthase, EC 2.7.8.-
   2 Phosphatidylglycerol (13-methyltetradecanoyl, iso-C15) <-> cardiolipin (13-methyl-tetradecanoyl, iso-C15) + Glycerol  (cytosol)
   Genes: 6666666.59017.peg.609 or 6666666.59017.peg.1548
   MetaNetX MNXR80559

27. isohexadecanoyl-cardiolipin synthase, EC 2.7.8.-
   2 Phosphatidylglycerol (14-methylpentadecanoyl, iso-C16) <-> cardiolipin (14-methyl-pentadecanoyl, iso-C16) + Glycerol  (cytosol)
   Genes: 6666666.59017.peg.609 or 6666666.59017.peg.1548
   MetaNetX MNXR80561

28. isoheptadecanoyl-cardiolipin synthase, EC 2.7.8.-
   2 Phosphatidylglycerol (15-methyl-hexadecanoyl, iso-C17) <-> cardiolipin (15-methyl-hexadecanoyl, iso-C17) + Glycerol  (cytosol)
   Genes: 6666666.59017.peg.609 or 6666666.59017.peg.1548
   MetaNetX MNXR80556

29. Glycerol dehydrogenase, EC 1.1.1.6
   Glycerol + NAD+ -> glycerone + H+ + NADH  (cytosol)
   Genes: 6666666.59017.peg.2994 or 6666666.59017.peg.861 or 6666666.59017.peg.1306
   MetaNetX MNXR69172

30. Glycerol Kinase, EC 2.7.1.30
   ATP + Glycerol -> ADP + Glycerol 3-phosphate + H+  (cytosol)
   Genes: 6666666.59017.peg.1854
   Rhea 21647; KEGG R00847; MetaNetX MNXR100348

31. glycerol-3-phosphate acyltransferase (C12:0), EC 2.3.1.15
   Dodecanoyl-ACP (n-C12:0ACP) + Glycerol 3-phosphate -> 1-acyl-sn-glycerol 3-phosphate(2-) + acyl carrier protein  (cytosol)
   Genes: 6666666.59017.peg.1579 and 6666666.59017.peg.2966
   MetaNetX MNXR55513

32. 1-tetradecanoyl-sn-glycerol 3-phosphate O-acyltransferase (n-C12:0), EC 2.3.1.51
   1-acyl-sn-glycerol 3-phosphate(2-) + Dodecanoyl-ACP (n-C12:0ACP) -> acyl carrier protein + 1,2-didodecanoyl-sn-glycerol 3-phosphate  (cytosol)
   Genes: 6666666.59017.peg.2569
   MetaNetX MNXR68311

33. CDP-diacylglycerol synthetase (n-C12:0), EC 2.7.7.41
   CTP + H+ + 1,2-didodecanoyl-sn-glycerol 3-phosphate -> CDP-1,2-didodecanoylglycerol + Diphosphate  (cytosol)
   Genes: 6666666.59017.peg.2388
   MetaNetX MNXR68647

34. Phosphatidylglycerol synthase (n-C12:0), EC 2.7.8.5
   CDP-1,2-didodecanoylglycerol + Glycerol 3-phosphate -> CMP + H+ + Phosphatidylglycerophosphate (didodecanoyl, n-C12:0)  (cytosol)
   Genes: 6666666.59017.peg.2999
   MetaNetX MNXR69692

35. Lysophospholipase L1 (2-acylglycerophosphotidate, n-C12:0), EC 3.1.1.5
   1-acyl-sn-glycerol 3-phosphate(2-) + H2O -> laurate + Glycerol 3-phosphate + H+  (cytosol)
   Genes: 6666666.59017.peg.95
   MetaNetX MNXR3269

36. glycerol-3-phosphate acyltransferase (C14:0), EC 2.3.1.15
   Glycerol 3-phosphate + Myristoyl-ACP (n-C14:0ACP) -> 1-tetradecanoyl-sn-glycerol 3-phosphate + acyl carrier protein  (cytosol)
   Genes: 6666666.59017.peg.1579 and 6666666.59017.peg.2966
   MetaNetX MNXR69065

37. 1-tetradecanoyl-sn-glycerol 3-phosphate O-acyltransferase (n-C14:0), EC 2.3.1.51
   1-tetradecanoyl-sn-glycerol 3-phosphate + Myristoyl-ACP (n-C14:0ACP) -> acyl carrier protein + 1,2-ditetradecanoyl-sn-glycerol 3-phosphate  (cytosol)
   Genes: 6666666.59017.peg.2569
   MetaNetX MNXR81582

38. Lysophospholipase L1 (2-acylglycerophosphotidate, n-C14:0), EC 3.1.1.5
   1-tetradecanoyl-sn-glycerol 3-phosphate + H2O -> Glycerol 3-phosphate + H+ + tetradecanoate (n-C14:0)  (cytosol)
   Genes: 6666666.59017.peg.95
   MetaNetX MNXR3270

39. glycerol-3-phosphate acyltransferase (C14:1), EC 2.3.1.15
   Glycerol 3-phosphate + cis-tetradec-7-enoyl-[acyl-carrier protein] (n-C14:1) -> 1-tetradec-7-enoyl-sn-glycerol 3-phosphate + acyl carrier protein  (cytosol)
   Genes: 6666666.59017.peg.1579 and 6666666.59017.peg.2966
   MetaNetX MNXR69066

40. 1-tetradec-7-enoyl-sn-glycerol 3-phosphate O-acyltransferase (n-C14:1), EC 2.3.1.51
   1-tetradec-7-enoyl-sn-glycerol 3-phosphate + cis-tetradec-7-enoyl-[acyl-carrier protein] (n-C14:1) -> acyl carrier protein + 1,2-ditetradec-7-enoyl-sn-glycerol 3-phosphate  (cytosol)
   Genes: 6666666.59017.peg.2569
   MetaNetX MNXR68313

41. CDP-diacylglycerol synthetase (n-C14:1), EC 2.7.7.41
   CTP + H+ + 1,2-ditetradec-7-enoyl-sn-glycerol 3-phosphate -> CDP-1,2-ditetradec-7-enoylglycerol + Diphosphate  (cytosol)
   Genes: 6666666.59017.peg.2388
   MetaNetX MNXR68649

42. Phosphatidylglycerol synthase (n-C14:1), EC 2.7.8.5
   CDP-1,2-ditetradec-7-enoylglycerol + Glycerol 3-phosphate -> CMP + H+ + Phosphatidylglycerophosphate (ditetradec-7-enoyl, n-C14:1)  (cytosol)
   Genes: 6666666.59017.peg.2999
   MetaNetX MNXR69694

43. Lysophospholipase L1 (2-acylglycerophosphotidate, n-C14:1), EC 3.1.1.5
   1-tetradec-7-enoyl-sn-glycerol 3-phosphate + H2O -> Glycerol 3-phosphate + H+ + tetradecenoate (n-C14:1)  (cytosol)
   Genes: 6666666.59017.peg.95
   MetaNetX MNXR69333

44. glycerol-3-phosphate acyltransferase (C16:0), EC 2.3.1.15
   Glycerol 3-phosphate + Palmitoyl-ACP (n-C16:0ACP) -> 1-hexadecanoyl-sn-glycerol 3-phosphate + acyl carrier protein  (cytosol)
   Genes: 6666666.59017.peg.1579 and 6666666.59017.peg.2966
   MetaNetX MNXR69067

45. palmitoyl-1-acylglycerol-3-phosphate O-acyltransferase, EC 2.3.1.51
   1-hexadecanoyl-sn-glycerol 3-phosphate + Palmitoyl-CoA (n-C16:0CoA) -> CoA + 1,2-dihexadecanoyl-sn-glycerol 3-phosphate  (cytosol)
   Genes: 6666666.59017.peg.2569
   MetaNetX MNXR94332

46. CDP-diacylglycerol synthetase (n-C16:0), EC 2.7.7.41
   CTP + H+ + 1,2-dihexadecanoyl-sn-glycerol 3-phosphate -> CDP-1,2-dihexadecanoylglycerol + Diphosphate  (cytosol)
   Genes: 6666666.59017.peg.2388
   MetaNetX MNXR82153

47. Phosphatidylglycerol synthase (n-C16:0), EC 2.7.8.5
   CDP-1,2-dihexadecanoylglycerol + Glycerol 3-phosphate -> CMP + H+ + Phosphatidylglycerophosphate (dihexadecanoyl, n-C16:0)  (cytosol)
   Genes: 6666666.59017.peg.2999
   MetaNetX MNXR69695

48. 1-hexadecanoyl-sn-glycerol 3-phosphate O-acyltransferase (n-C16:0), EC 2.3.1.51
   1-hexadecanoyl-sn-glycerol 3-phosphate + Palmitoyl-ACP (n-C16:0ACP) -> acyl carrier protein + 1,2-dihexadecanoyl-sn-glycerol 3-phosphate  (cytosol)
   Genes: 6666666.59017.peg.2569
   MetaNetX MNXR81583

49. Lysophospholipase L1 (2-acylglycerophosphotidate, n-C16:0), EC 3.1.1.5
   1-hexadecanoyl-sn-glycerol 3-phosphate + H2O -> Glycerol 3-phosphate + H+ + Hexadecanoate (n-C16:0)  (cytosol)
   Genes: 6666666.59017.peg.95
   MetaNetX MNXR69334

50. glycerol-3-phosphate acyltransferase (C16:1), EC 2.3.1.15
   Glycerol 3-phosphate + cis-hexadec-9-enoyl-[acyl-carrier protein] (n-C16:1) -> 1-hexadec-9-enoyl-sn-glycerol 3-phosphate + acyl carrier protein  (cytosol)
   Genes: 6666666.59017.peg.1579 and 6666666.59017.peg.2966
   MetaNetX MNXR82925

51. 1-hexadec-7-enoyl-sn-glycerol 3-phosphate O-acyltransferase (n-C16:1), EC 2.3.1.51
   1-hexadec-9-enoyl-sn-glycerol 3-phosphate + cis-hexadec-9-enoyl-[acyl-carrier protein] (n-C16:1) -> acyl carrier protein + 1,2-dihexadec-9-enoyl-sn-glycerol 3-phosphate  (cytosol)
   Genes: 6666666.59017.peg.2569
   MetaNetX MNXR81585

52. CDP-diacylglycerol synthetase (n-C16:1), EC 2.7.7.41
   CTP + H+ + 1,2-dihexadec-9-enoyl-sn-glycerol 3-phosphate -> CDP-1,2-dihexadec-9-enoylglycerol + Diphosphate  (cytosol)
   Genes: 6666666.59017.peg.2388
   MetaNetX MNXR68652

53. Phosphatidylglycerol synthase (n-C16:1), EC 2.7.8.5
   CDP-1,2-dihexadec-9-enoylglycerol + Glycerol 3-phosphate -> CMP + H+ + Phosphatidylglycerophosphate (dihexadec-9-enoyl, n-C16:1)  (cytosol)
   Genes: 6666666.59017.peg.2999
   MetaNetX MNXR69697

54. Lysophospholipase L1 (2-acylglycerophosphotidate, n-C16:1), EC 3.1.1.5
   1-hexadec-9-enoyl-sn-glycerol 3-phosphate + H2O -> Glycerol 3-phosphate + H+ + Hexadecenoate (n-C16:1)  (cytosol)
   Genes: 6666666.59017.peg.95
   MetaNetX MNXR80380

55. glycerol-3-phosphate acyltransferase (C18:0), EC 2.3.1.15
   Glycerol 3-phosphate + Octadecanoyl-ACP (n-C18:0ACP) -> 1-octadecanoyl-sn-glycerol 3-phosphate + acyl carrier protein  (cytosol)
   Genes: 6666666.59017.peg.1579 and 6666666.59017.peg.2966
   MetaNetX MNXR82926

56. 1-octadecanoyl-sn-glycerol 3-phosphate O-acyltransferase (n-C18:0), EC 2.3.1.51
   1-octadecanoyl-sn-glycerol 3-phosphate + Octadecanoyl-ACP (n-C18:0ACP) -> acyl carrier protein + 1,2-dioctadecanoyl-sn-glycerol 3-phosphate  (cytosol)
   Genes: 6666666.59017.peg.2569
   MetaNetX MNXR81586

57. Phosphatidate phosphatase (n-C18:0), EC 3.1.3.4
   H2O + 1,2-dioctadecanoyl-sn-glycerol 3-phosphate -> 1,2-Diacyl-sn-glycerol (dioctadecanoyl, n-C18:0) + phosphate  (cytosol)
   MetaNetX MNXR94236

58. diacylglycerol kinase (n-C18:0), EC 2.7.1.107
   1,2-Diacyl-sn-glycerol (dioctadecanoyl, n-C18:0) + ATP -> ADP + H+ + 1,2-dioctadecanoyl-sn-glycerol 3-phosphate  (cytosol)
   Genes: 6666666.59017.peg.2308
   MetaNetX MNXR94183

59. Lysophospholipase L1 (2-acylglycerophosphotidate, n-C18:0), EC 3.1.1.5
   1-octadecanoyl-sn-glycerol 3-phosphate + H2O -> Glycerol 3-phosphate + H+ + octadecanoate (n-C18:0)  (cytosol)
   Genes: 6666666.59017.peg.95
   MetaNetX MNXR69336

60. glycerol-3-phosphate acyltransferase (C18:1), EC 2.3.1.15
   Glycerol 3-phosphate + cis-octadec-11-enoyl-[acyl-carrier protein] (n-C18:1) -> 1-octadec-11-enoyl-sn-glycerol 3-phosphate + acyl carrier protein  (cytosol)
   Genes: 6666666.59017.peg.1579 and 6666666.59017.peg.2966
   MetaNetX MNXR82928

61. 1-octadec-7-enoyl-sn-glycerol 3-phosphate O-acyltransferase (n-C18:1), EC 2.3.1.51
   1-octadec-11-enoyl-sn-glycerol 3-phosphate + cis-octadec-11-enoyl-[acyl-carrier protein] (n-C18:1) -> acyl carrier protein + 1,2-dioctadec-11-enoyl-sn-glycerol 3-phosphate  (cytosol)
   Genes: 6666666.59017.peg.2569
   MetaNetX MNXR81588

62. CDP-diacylglycerol synthetase (n-C18:1), EC 2.7.7.41
   CTP + H+ + 1,2-dioctadec-11-enoyl-sn-glycerol 3-phosphate -> CDP-1,2-dioctadec-11-enoylglycerol + Diphosphate  (cytosol)
   Genes: 6666666.59017.peg.2388
   MetaNetX MNXR68654

63. Phosphatidylglycerol synthase (n-C18:1), EC 2.7.8.5
   CDP-1,2-dioctadec-11-enoylglycerol + Glycerol 3-phosphate -> CMP + H+ + Phosphatidylglycerophosphate (dioctadec-11-enoyl, n-C18:1)  (cytosol)
   Genes: 6666666.59017.peg.2999
   MetaNetX MNXR69699

64. Lysophospholipase L1 (2-acylglycerophosphotidate, n-C18:1), EC 3.1.1.5
   1-octadec-11-enoyl-sn-glycerol 3-phosphate + H2O -> Glycerol 3-phosphate + H+ + octadecenoate (n-C18:1)  (cytosol)
   Genes: 6666666.59017.peg.95
   MetaNetX MNXR69337

65. anteisopentadecanoyl-glycerol-3-phosphate O-acyltransferase, EC 2.3.1.15
   fa4coa,Anteiso-C15:0 CoA Anteisopentadecanoyl-CoA + Glycerol 3-phosphate + H+ -> 1-anteisopentadecanoyl-sn-glycerol 3-phosphate (12-methyl-tetradecanoyl, anteiso-C15) + CoA  (cytosol)
   Genes: 6666666.59017.peg.1579 and 6666666.59017.peg.2966
   MetaNetX MNXR28666

66. anteisopentadecanoyl-1-acylglycerol-3-phosphate O-acyltransferase, EC 2.3.1.51
   1-anteisopentadecanoyl-sn-glycerol 3-phosphate (12-methyl-tetradecanoyl, anteiso-C15) + fa4coa,Anteiso-C15:0 CoA Anteisopentadecanoyl-CoA -> CoA + H+ + 1,2-dianteisopentadecanoyl-sn-glycerol 3-phosphate (12-methyl-tetradecanoyl, anteiso-C15)  (cytosol)
   Genes: 6666666.59017.peg.2569
   MetaNetX MNXR28675

67. anteisopentadecanoyl-phosphatidate cytidylyltransferase, EC 2.7.7.41
   CTP + H+ + 1,2-dianteisopentadecanoyl-sn-glycerol 3-phosphate (12-methyl-tetradecanoyl, anteiso-C15) -> CDP-1,2-dianteisopentadecanoylglycerol (12-methyl-tetradecanoyl, anteiso-C15) + Diphosphate  (cytosol)
   Genes: 6666666.59017.peg.2388
   MetaNetX MNXR80505

68. anteisopentadecanoyl-CDPdiacylglycerolsn-glycerol-3-phosphate 3-phosphatidyltransferase, EC 2.7.8.5
   CDP-1,2-dianteisopentadecanoylglycerol (12-methyl-tetradecanoyl, anteiso-C15) + Glycerol 3-phosphate -> CMP + H+ + Phosphatidylglycerophosphate (12-methyl-tetradecanoyl, anteiso-C15)  (cytosol)
   Genes: 6666666.59017.peg.2999
   MetaNetX MNXR28720

69. anteisoheptadecanoyl-glycerol-3-phosphate O-acyltransferase, EC 2.3.1.15
   fa12coa,Anteiso-C17:0 CoA Anteisoheptadecanoyl-CoA + Glycerol 3-phosphate -> 1-anteisoheptadecanoyl-sn-glycerol 3-phosphate (14-methyl-hexadecanoyl, anteiso-C17) + CoA  (cytosol)
   Genes: 6666666.59017.peg.1579 and 6666666.59017.peg.2966
   MetaNetX MNXR28663

70. anteisoheptadecanoyl-1-acylglycerol-3-phosphate O-acyltransferase, EC 2.3.1.51
   1-anteisoheptadecanoyl-sn-glycerol 3-phosphate (14-methyl-hexadecanoyl, anteiso-C17) + fa12coa,Anteiso-C17:0 CoA Anteisoheptadecanoyl-CoA -> CoA + 1,2-dianteisoheptadecanoyl-sn-glycerol 3-phosphate (14-methyl-hexadecanoyl, anteiso-C17)  (cytosol)
   Genes: 6666666.59017.peg.2569
   MetaNetX MNXR28671

71. anteisoheptadecanoyl-phosphatidate cytidylyltransferase, EC 2.7.7.41
   CTP + H+ + 1,2-dianteisoheptadecanoyl-sn-glycerol 3-phosphate (14-methyl-hexadecanoyl, anteiso-C17) -> CDP-1,2-dianteisoheptadecanoylglycerol (14-methyl-hexadecanoyl, anteiso-C17) + Diphosphate  (cytosol)
   Genes: 6666666.59017.peg.2388
   MetaNetX MNXR80502

72. anteisoheptadecanoyl-CDPdiacylglycerolsn-glycerol-3-phosphate 3-phosphatidyltransferase, EC 2.7.8.5
   CDP-1,2-dianteisoheptadecanoylglycerol (14-methyl-hexadecanoyl, anteiso-C17) + Glycerol 3-phosphate -> CMP + H+ + Phosphatidylglycerophosphate (14-methyl-hexadecanoyl, anteiso-C17)  (cytosol)
   Genes: 6666666.59017.peg.2999
   MetaNetX MNXR28717

73. anteisoheptadecanoyl-Phosphatidylglycerophosphate phosphohydrolase, EC 3.1.3.27
   H2O + Phosphatidylglycerophosphate (14-methyl-hexadecanoyl, anteiso-C17) -> Phosphatidylglycerol (14-methyl-hexadecanoyl, anteiso-C17) + phosphate  (cytosol)
   MetaNetX MNXR28723

74. anteisoheptadecanoyl-CDPdiacylglycerol-serine O-phosphatidyltransferase, EC 2.7.8.8
   CDP-1,2-dianteisoheptadecanoylglycerol (14-methyl-hexadecanoyl, anteiso-C17) + L-serine -> CMP + H+ + Phosphatidylserine (14-methyl-hexadecanoyl, anteiso-C17)  (cytosol)
   MetaNetX MNXR28684

75. anteisoheptadecanoyl-phosphatidylserine decarboxylase, EC 4.1.1.65
   H+ + Phosphatidylserine (14-methyl-hexadecanoyl, anteiso-C17) -> CO2 + Phosphatidylethanolamine (14-methyl-hexadecanoyl, anteiso-C17)  (cytosol)
   MetaNetX MNXR28690

76. anteisoheptadecanoyl-phosphatidic acid phosphatase, EC 3.1.3.4
   H2O + 1,2-dianteisoheptadecanoyl-sn-glycerol 3-phosphate (14-methyl-hexadecanoyl, anteiso-C17) -> 1,2-Dianteisoheptadecanoyl-sn-glycerol + phosphate  (cytosol)
   MetaNetX MNXR28696

77. anteisoheptadecanoyl-UDP-glucosyltransferase (monoglucosyl)
   1,2-Dianteisoheptadecanoyl-sn-glycerol + UDPglucose <-> H+ + Monoglucosyl-1,2 dianteisoheptadecanoylglycerol + UDP  (cytosol)
   MetaNetX MNXR80529

78. anteisoheptadecanoyl-UDP-glucosyltransferase (diglucosyl)
   Monoglucosyl-1,2 dianteisoheptadecanoylglycerol + UDPglucose <-> Diglucosyl-1,2 dianteisoheptadecanoylglycerol + H+ + UDP  (cytosol)
   MetaNetX MNXR80520

79. anteisoheptadecanoyl-Diacylglycerol kinase, EC 2.7.1.107
   1,2-Dianteisoheptadecanoyl-sn-glycerol + ATP -> ADP + H+ + 1,2-dianteisoheptadecanoyl-sn-glycerol 3-phosphate (14-methyl-hexadecanoyl, anteiso-C17)  (cytosol)
   Genes: 6666666.59017.peg.2308
   MetaNetX MNXR28711